A KEGG organism pathway
Organism: Candidatus Enterovibrio altilux (Prokaryotes > Bacteria > other Gammaproteobacteria > Enterovibrio)
Derived from the reference map by orthology, which does not show that the pathway is active here.

Reaction sequence 1:
1. Acetyl-CoA + Oxaloacetate <=> Citrate. Citrate + CoA <=> Acetyl-CoA + H2O + Oxaloacetate (R00351, EC 2.3.3.1). Catalysed by citrate synthase: BTN50_1973.
2. Citrate => Isocitrate. Citrate <=> cis-Aconitate + H2O (R01325, EC 4.2.1.3). Catalysed by aconitate hydratase 2 / 2-methylisocitrate dehydratase: BTN50_2110. Then: Isocitrate <=> cis-Aconitate + H2O (R01900, EC 4.2.1.3). Catalysed by aconitate hydratase 2 / 2-methylisocitrate dehydratase: BTN50_2110. Alternatively: Citrate <=> Isocitrate (R01324, EC 4.2.1.3). Catalysed by aconitate hydratase 2 / 2-methylisocitrate dehydratase: BTN50_2110.
3. Isocitrate => 2-Oxoglutarate. Isocitrate + NADP+ <=> Oxalosuccinate + NADPH + H+ (R01899, EC 1.1.1.42). Catalysed by isocitrate dehydrogenase: BTN50_0400. Then: Oxalosuccinate <=> 2-Oxoglutarate + CO2 (R00268, EC 1.1.1.42). Catalysed by isocitrate dehydrogenase: BTN50_0400. Alternatively: Isocitrate + NADP+ <=> 2-Oxoglutarate + CO2 + NADPH + H+ (R00267, EC 1.1.1.42). Catalysed by isocitrate dehydrogenase: BTN50_0400.
4. 2-Oxoglutarate + Enzyme N6-(lipoyl)lysine => [Dihydrolipoyllysine-residue succinyltransferase] S-succinyldihydrolipoyllysine. 2-Oxoglutarate + Thiamin diphosphate <=> 3-Carboxy-1-hydroxypropyl-ThPP + CO2 (R00621, EC 1.2.4.2). Catalysed by 2-oxoglutarate dehydrogenase E1 component: BTN50_1979. Then: 3-Carboxy-1-hydroxypropyl-ThPP + Enzyme N6-(lipoyl)lysine <=> [Dihydrolipoyllysine-residue succinyltransferase] S-succinyldihydrolipoyllysine + Thiamin diphosphate (R03316, EC 1.2.4.2). Catalysed by 2-oxoglutarate dehydrogenase E1 component: BTN50_1979. Alternatively: 2-Oxoglutarate + Enzyme N6-(lipoyl)lysine <=> [Dihydrolipoyllysine-residue succinyltransferase] S-succinyldihydrolipoyllysine + CO2 (R01700, EC 1.2.4.2). Catalysed by 2-oxoglutarate dehydrogenase E1 component: BTN50_1979.
5. [Dihydrolipoyllysine-residue succinyltransferase] S-succinyldihydrolipoyllysine => Succinyl-CoA + Enzyme N6-(dihydrolipoyl)lysine. Succinyl-CoA + Enzyme N6-(dihydrolipoyl)lysine <=> CoA + [Dihydrolipoyllysine-residue succinyltransferase] S-succinyldihydrolipoyllysine (R02570, EC 2.3.1.61). Catalysed by 2-oxoglutarate dehydrogenase E2 component (dihydrolipoamide succinyltransferase): BTN50_1980.
6. Enzyme N6-(dihydrolipoyl)lysine => Enzyme N6-(lipoyl)lysine. Enzyme N6-(dihydrolipoyl)lysine + NAD+ <=> Enzyme N6-(lipoyl)lysine + NADH + H+ (R07618, EC 1.8.1.4). Catalysed by dihydrolipoyl dehydrogenase: BTN50_1793.
7. Succinyl-CoA <=> Succinate. ATP + Succinate + CoA <=> ADP + Orthophosphate + Succinyl-CoA (R00405, EC 6.2.1.5). Catalysed by succinyl-CoA synthetase alpha subunit: BTN50_1982; succinyl-CoA synthetase beta subunit: BTN50_1981.
8. Succinate <=> Fumarate. Quinone + Succinate <=> Hydroquinone + Fumarate (R02164, EC 1.3.5.1). Catalysed by succinate dehydrogenase flavoprotein subunit: BTN50_1977; succinate dehydrogenase iron-sulfur subunit: BTN50_1978; succinate dehydrogenase cytochrome b subunit: BTN50_1975; succinate dehydrogenase membrane anchor subunit: BTN50_1976; succinate dehydrogenase flavoprotein subunit: BTN50_1073; succinate dehydrogenase iron-sulfur subunit: BTN50_1074; succinate dehydrogenase subunit C: BTN50_1075; succinate dehydrogenase subunit D: BTN50_1076.
9. Fumarate <=> (S)-Malate. (S)-Malate <=> Fumarate + H2O (R01082, EC 4.2.1.2). Catalysed by fumarate hydratase, class I: BTN50_1552.
10. (S)-Malate <=> Oxaloacetate. (S)-Malate + NAD+ <=> Oxaloacetate + NADH + H+ (R00342, EC 1.1.1.37). Catalysed by malate dehydrogenase: BTN50_1209.

Reaction sequence 2:
1. Glycerone phosphate <=> D-Glyceraldehyde 3-phosphate. D-Glyceraldehyde 3-phosphate <=> Glycerone phosphate (R01015, EC 5.3.1.1). Catalysed by triosephosphate isomerase (TIM): BTN50_1096.
2. D-Glyceraldehyde 3-phosphate <=> 3-Phospho-D-glyceroyl phosphate. D-Glyceraldehyde 3-phosphate + Orthophosphate + NAD+ <=> 3-Phospho-D-glyceroyl phosphate + NADH + H+ (R01061, EC 1.2.1.12). Catalysed by glyceraldehyde 3-phosphate dehydrogenase (phosphorylating): BTN50_1928.
3. 3-Phospho-D-glyceroyl phosphate <=> 3-Phospho-D-glycerate. ATP + 3-Phospho-D-glycerate <=> ADP + 3-Phospho-D-glyceroyl phosphate (R01512, EC 2.7.2.3). Catalysed by phosphoglycerate kinase: BTN50_0754.
4. 3-Phospho-D-glycerate <=> 2-Phospho-D-glycerate. 2-Phospho-D-glycerate <=> 3-Phospho-D-glycerate (R01518, EC 5.4.2.12). Catalysed by 2,3-bisphosphoglycerate-independent phosphoglycerate mutase: BTN50_0716.
5. 2-Phospho-D-glycerate <=> Phosphoenolpyruvate. 2-Phospho-D-glycerate <=> Phosphoenolpyruvate + H2O (R00658, EC 4.2.1.11). Catalysed by enolase 1/2/3: BTN50_0294.
6. Phosphoenolpyruvate => Pyruvate. ATP + Pyruvate <=> ADP + Phosphoenolpyruvate (R00200, EC 2.7.1.40). Catalysed by pyruvate kinase: BTN50_1205.

Reaction sequence 3:
1. Acetyl-CoA + Oxaloacetate <=> Citrate. Reaction R00351 (BTN50_1973), as in step 1 of reaction sequence 1.
2. Citrate => cis-Aconitate. Reaction R01325 (BTN50_2110), as in step 2 of reaction sequence 1.
3. cis-Aconitate => Isocitrate. Reaction R01900 (BTN50_2110), as in step 2 of reaction sequence 1.
4. Isocitrate => Glyoxylate. Isocitrate <=> Succinate + Glyoxylate (R00479, EC 4.1.3.1). Catalysed by isocitrate/methylisocitrate lyase: BTN50_1471.
5. Acetyl-CoA + Glyoxylate <=> (S)-Malate. (S)-Malate + CoA <=> Acetyl-CoA + H2O + Glyoxylate (R00472, EC 2.3.3.9). Catalysed by malate synthase: BTN50_1472.
6. (S)-Malate <=> Oxaloacetate. Reaction R00342 (BTN50_1209), as in step 10 of reaction sequence 1.

Reaction sequence 4:
1. 3-Phospho-D-glycerate => 3-Phosphonooxypyruvate. 3-Phospho-D-glycerate + NAD+ <=> 3-Phosphonooxypyruvate + NADH + H+ (R01513, EC 1.1.1.95). Catalysed by D-3-phosphoglycerate dehydrogenase / 2-oxoglutarate reductase: BTN50_0252.
2. 3-Phosphonooxypyruvate => O-Phospho-L-serine. O-Phospho-L-serine + 2-Oxoglutarate <=> 3-Phosphonooxypyruvate + L-Glutamate (R04173, EC 2.6.1.52). Catalysed by phosphoserine aminotransferase: BTN50_1480.
3. O-Phospho-L-serine => L-Serine. O-Phospho-L-serine + H2O <=> L-Serine + Orthophosphate (R00582, EC 3.1.3.3). Catalysed by phosphoserine phosphatase: BTN50_1204.

Reaction sequence 5:
1. Acetyl-CoA <=> Acetyl phosphate. Acetyl-CoA + Orthophosphate <=> CoA + Acetyl phosphate (R00230, EC 2.3.1.8). Catalysed by phosphate acetyltransferase: BTN50_0500.
2. Acetyl phosphate <=> Acetate. ATP + Acetate <=> ADP + Acetyl phosphate (R00315, EC 2.7.2.1). Catalysed by acetate kinase: BTN50_0501.

Reaction sequence 6 (genes listed for only part of it):
1. CO2 + D-Ribulose 1,5-bisphosphate => 3-Phospho-D-glycerate. Reaction R00024. No gene is listed for this step.
2. 3-Phospho-D-glycerate <=> 3-Phospho-D-glyceroyl phosphate. Reaction R01512 (BTN50_0754), as in step 3 of reaction sequence 2.
3. 3-Phospho-D-glyceroyl phosphate <=> D-Glyceraldehyde 3-phosphate. Reaction R01061 (BTN50_1928), as in step 2 of reaction sequence 2.
4. D-Glyceraldehyde 3-phosphate <=> Glycerone phosphate. Reaction R01015 (BTN50_1096), as in step 1 of reaction sequence 2.
5. D-Glyceraldehyde 3-phosphate + Glycerone phosphate <=> D-Fructose 1,6-bisphosphate. D-Fructose 1,6-bisphosphate <=> Glycerone phosphate + D-Glyceraldehyde 3-phosphate (R01068, EC 4.1.2.13). Catalysed by fructose-bisphosphate aldolase, class II: BTN50_0755.
6. D-Fructose 1,6-bisphosphate => D-Fructose 6-phosphate. D-Fructose 1,6-bisphosphate + H2O <=> D-Fructose 6-phosphate + Orthophosphate (R00762, EC 3.1.3.11). Catalysed by fructose-1,6-bisphosphatase II: BTN50_0965; fructose-1,6-bisphosphatase I: BTN50_1165.
7. D-Fructose 6-phosphate + D-Glyceraldehyde 3-phosphate <=> D-Erythrose 4-phosphate + D-Xylulose 5-phosphate (R01067, EC 2.2.1.1). Catalysed by transketolase: BTN50_1678.
8. D-Erythrose 4-phosphate + Glycerone phosphate => Sedoheptulose 1,7-bisphosphate. Sedoheptulose 1,7-bisphosphate <=> Glycerone phosphate + D-Erythrose 4-phosphate (R01829, EC 4.1.2.13). Catalysed by fructose-bisphosphate aldolase, class II: BTN50_0755.
9. From the product of step 7: D-Erythrose 4-phosphate + D-Fructose 6-phosphate <=> Sedoheptulose 7-phosphate + D-Glyceraldehyde 3-phosphate. Reaction R08575. No gene is listed for this step.
10. From the product of step 8: Sedoheptulose 1,7-bisphosphate => Sedoheptulose 7-phosphate. Reaction R01845. No gene is listed for this step.
11. Sedoheptulose 7-phosphate + D-Glyceraldehyde 3-phosphate <=> D-Ribose 5-phosphate + D-Xylulose 5-phosphate (R01641, EC 2.2.1.1). Catalysed by transketolase: BTN50_1678.
12. D-Ribose 5-phosphate <=> D-Ribulose 5-phosphate (R01056, EC 5.3.1.6). Catalysed by ribose 5-phosphate isomerase A: BTN50_0253.
13. From the product of step 11: D-Xylulose 5-phosphate <=> D-Ribulose 5-phosphate. D-Ribulose 5-phosphate <=> D-Xylulose 5-phosphate (R01529, EC 5.1.3.1). Catalysed by ribulose-phosphate 3-epimerase: BTN50_1072.
14. D-Ribulose 5-phosphate => D-Ribulose 1,5-bisphosphate. ATP + D-Ribulose 5-phosphate <=> ADP + D-Ribulose 1,5-bisphosphate (R01523, EC 2.7.1.19). Catalysed by phosphoribulokinase: BTN50_0750.

Reaction sequence 7 (genes listed for only part of it):
1. alpha-D-Glucose => alpha-D-Glucose 6-phosphate. Reaction R01786 or R02189 or R09085. No gene is listed for this step.
2. alpha-D-Glucose 6-phosphate <=> D-Fructose 6-phosphate (R13199, EC 5.3.1.9). Catalysed by glucose-6-phosphate isomerase: BTN50_1485.
3. D-Fructose 6-phosphate => D-Fructose 1,6-bisphosphate. ATP + D-Fructose 6-phosphate <=> ADP + D-Fructose 1,6-bisphosphate (R00756, EC 2.7.1.11). Catalysed by 6-phosphofructokinase 1: BTN50_0009.
4. D-Fructose 1,6-bisphosphate <=> Glycerone phosphate + D-Glyceraldehyde 3-phosphate. Reaction R01068 (BTN50_0755), as in step 5 of reaction sequence 6.
5. Glycerone phosphate <=> D-Glyceraldehyde 3-phosphate. Reaction R01015 (BTN50_1096), as in step 1 of reaction sequence 2.
6. D-Glyceraldehyde 3-phosphate <=> 3-Phospho-D-glyceroyl phosphate. Reaction R01061 (BTN50_1928), as in step 2 of reaction sequence 2.
7. 3-Phospho-D-glyceroyl phosphate <=> 3-Phospho-D-glycerate. Reaction R01512 (BTN50_0754), as in step 3 of reaction sequence 2.
8. 3-Phospho-D-glycerate <=> 2-Phospho-D-glycerate. Reaction R01518 (BTN50_0716), as in step 4 of reaction sequence 2.
9. 2-Phospho-D-glycerate <=> Phosphoenolpyruvate. Reaction R00658 (BTN50_0294), as in step 5 of reaction sequence 2.
10. Phosphoenolpyruvate => Pyruvate. Reaction R00200 (BTN50_1205), as in step 6 of reaction sequence 2.

Further reactions:
- Acetyl-CoA => Malonyl-CoA. ATP + Acetyl-CoA + HCO3- <=> ADP + Orthophosphate + Malonyl-CoA (R00742, EC 6.4.1.2). Catalysed by acetyl-CoA carboxylase, biotin carboxylase subunit: BTN50_0854; acetyl-CoA carboxylase carboxyl transferase subunit alpha: BTN50_1498; acetyl-CoA carboxylase carboxyl transferase subunit beta: BTN50_0576; acetyl-CoA carboxylase biotin carboxyl carrier protein: BTN50_0853.
- Acetoacetyl-CoA <=> Acetyl-CoA. 2 Acetyl-CoA <=> CoA + Acetoacetyl-CoA (R00238, EC 2.3.1.9). Catalysed by acetyl-CoA C-acetyltransferase: BTN50_1277.
- Acetoacetyl-CoA <=> (R)-3-Hydroxybutanoyl-CoA. (R)-3-Hydroxybutanoyl-CoA + NADP+ <=> Acetoacetyl-CoA + NADPH + H+ (R01977, EC 1.1.1.36). Catalysed by acetoacetyl-CoA reductase: BTN50_1278.
- Glycine => L-Serine. 5,10-Methylenetetrahydrofolate + Glycine + H2O <=> Tetrahydrofolate + L-Serine (R00945, EC 2.1.2.1). Catalysed by glycine hydroxymethyltransferase: BTN50_2018.
- Glycine => Ammonia. Glycine + Tetrahydrofolate + NAD+ <=> 5,10-Methylenetetrahydrofolate + Ammonia + CO2 + NADH + H+ (R01221, EC 1.4.1.27). Catalysed by dihydrolipoyl dehydrogenase: BTN50_1793.
- (S)-Malate <=> Pyruvate. (S)-Malate + NAD+ <=> Pyruvate + CO2 + NADH + H+ (R00214, EC 1.1.1.38). Catalysed by malate dehydrogenase (oxaloacetate-decarboxylating): BTN50_0031.
- 10-Formyltetrahydrofolate => 5,10-Methenyltetrahydrofolate. 5,10-Methenyltetrahydrofolate + H2O <=> 10-Formyltetrahydrofolate + H+ (R01655, EC 3.5.4.9). Catalysed by methylenetetrahydrofolate dehydrogenase (NADP+) / methenyltetrahydrofolate cyclohydrolase: BTN50_0485.
- 5,10-Methenyltetrahydrofolate => 5,10-Methylenetetrahydrofolate. 5,10-Methylenetetrahydrofolate + NADP+ <=> 5,10-Methenyltetrahydrofolate + NADPH (R01220, EC 1.5.1.5). Catalysed by methylenetetrahydrofolate dehydrogenase (NADP+) / methenyltetrahydrofolate cyclohydrolase: BTN50_0485.
- Oxaloacetate => Phosphoenolpyruvate. ATP + Oxaloacetate <=> ADP + Phosphoenolpyruvate + CO2 (R00341, EC 4.1.1.49). Catalysed by phosphoenolpyruvate carboxykinase (ATP): BTN50_0968.
- Dihydrolipoylprotein => Lipoylprotein. Dihydrolipoylprotein + NAD+ <=> Lipoylprotein + NADH + H+ (R03815, EC 1.8.1.4). Catalysed by dihydrolipoyl dehydrogenase: BTN50_1793.
- D-Ribose 5-phosphate <=> 5-Phospho-alpha-D-ribose 1-diphosphate. ATP + D-Ribose 5-phosphate <=> AMP + 5-Phospho-alpha-D-ribose 1-diphosphate (R01049, EC 2.7.6.1). Catalysed by ribose-phosphate pyrophosphokinase: BTN50_2067.
- (Z)-But-2-ene-1,2,3-tricarboxylate <=> (2S,3R)-3-Hydroxybutane-1,2,3-tricarboxylate. (2S,3R)-3-Hydroxybutane-1,2,3-tricarboxylate <=> (Z)-But-2-ene-1,2,3-tricarboxylate + H2O (R04425, EC 4.2.1.99). Catalysed by aconitate hydratase 2 / 2-methylisocitrate dehydratase: BTN50_2110.
- Pyruvate => Acetyl-CoA. Pyruvate + CoA + NAD+ <=> Acetyl-CoA + CO2 + NADH + H+ (R00209, EC 1.2.1.104). Catalysed by pyruvate dehydrogenase E1 component: BTN50_0001; dihydrolipoyl dehydrogenase: BTN50_1793; pyruvate dehydrogenase E2 component (dihydrolipoyllysine-residue acetyltransferase): BTN50_1792.
- Crotonoyl-CoA => Butanoyl-CoA. Butanoyl-CoA + NAD+ <=> Crotonoyl-CoA + NADH + H+ (R01171, EC 1.3.1.44). Catalysed by enoyl-[acyl-carrier protein] reductase / trans-2-enoyl-CoA reductase (NAD+): BTN50_1847.
- 2-Oxoglutarate => Succinyl-CoA. 2-Oxoglutarate + CoA + NAD+ <=> Succinyl-CoA + CO2 + NADH + H+ (R08549, EC 1.2.1.105). Catalysed by 2-oxoglutarate dehydrogenase E1 component: BTN50_1979; dihydrolipoyl dehydrogenase: BTN50_1793; 2-oxoglutarate dehydrogenase E2 component (dihydrolipoamide succinyltransferase): BTN50_1980.
- alpha-D-Glucose 6-phosphate <=> beta-D-Fructose 6-phosphate (R02740, EC 5.3.1.9). Catalysed by glucose-6-phosphate isomerase: BTN50_1485.

Name of this pathway: Carbon metabolism - Candidatus Enterovibrio altilux
KEGG pathway elux01200
Class: Pathway map

Carbon metabolism is the most basic aspect of life. This map presents an overall view of central carbon metabolism, where the number of carbons is shown for each compound denoted by a circle, excluding a cofactor (CoA, CoM, THF, or THMPT) that is replaced by an asterisk. The map contains carbon utilization pathways of glycolysis (map00010), pentose phosphate pathway (map00030), and citrate cycle (map00020), and six known carbon fixation pathways (map00710 and map00720) as well as some pathways of methane metabolism (map00680). The six carbon fixation pathways are: (1) reductive pentose phosphate cycle (Calvin cycle) in plants and cyanobacteria that perform oxygenic photosynthesis, (2) reductive citrate cycle in photosynthetic green sulfur bacteria and some chemolithoautotrophs, (3) 3-hydroxypropionate bi-cycle in photosynthetic green nonsulfur bacteria, two variants of 4-hydroxybutyrate pathways in Crenarchaeota called (4) hydroxypropionate-hydroxybutyrate cycle and (5) dicarboxylate-hydroxybutyrate cycle, and (6) reductive acetyl-CoA pathway in methanogenic bacteria.

Modules complete in this genome:
- Serine biosynthesis, glycerate-3P => serine (M00020)
- Citrate cycle, first carbon oxidation, oxaloacetate => 2-oxoglutarate (M00010)
- Citrate cycle, second carbon oxidation, 2-oxoglutarate => oxaloacetate (M00011)
- Glyoxylate cycle (M00012)
- Glycolysis, core module involving three-carbon compounds (M00002)
- PRPP biosynthesis, ribose-5P => PRPP (M00005)
- Citrate cycle (TCA cycle, Krebs cycle) (M00009)
- Phosphate acetyltransferase-acetate kinase pathway, acetyl-CoA => acetate (M00579)
- Pyruvate oxidation, pyruvate => acetyl-CoA (M00307)
